De Novo Triacylglycerol Biosynthesis TG(14:0/20:0/22:4(7Z,10Z,13Z,16Z)) (SMP0072945, PW073961)

Organism: Bos taurus
Category: Metabolic
Propagated by homology from PW017196

Summary
A triglyceride (TG, triacylglycerol, TAG, or triacylglyceride) is an ester derived from glycerol and three fatty acids. Triglycerides are the main constituents of body fat in humans and other animals, as well as vegetable fat. They are also present in the blood to enable the bidirectional transference of adipose fat and blood glucose from the liver, and are a major component of human skin oils (Wikipedia). De novo biosynthesis of triglycerides is also known as the phosphatidic acid pathway, and it is mainly associated with the liver and adipose tissue. All membrane-localized enzymes are coloured dark green in the image. First, dihydroxyacetone phosphate (or glycerone phosphate) from glycolysis is used by the cytosolic enzyme glycerol-3-phosphate dehydrogenase [NAD(+)] to synthesize sn-glycerol 3-phosphate. Second, the mitochondrial outer membrane enzyme glycerol-3-phosphate acyltransferase esterifies an acyl-group to the sn-1 position of sn-glycerol 3-phosphate to form 1-acyl-sn-glycerol 3-phosphate (lysophosphatidic acid or LPA). The next three steps are localized to the endoplasmic reticulum membrane. The enzyme 1-acyl-sn-glycerol-3-phosphate acyltransferase converts LPA into phosphatidic acid (1,2-diacyl-sn-glycerol 3-phosphate) by esterifying an acyl-group to the sn-2 position of the glycerol backbone. Next, magnesium-dependent phosphatidate phosphatase catalyzes the conversion of phosphatidic acid into diacylglycerol. Last, the enzyme diacylglycerol O-acyltransferase synthesizes triacylglycerol from diacylglycerol and a fatty acyl-CoA.

Proteins
Glycerol-3-phosphate dehydrogenase [NAD(+)], cytoplasmic (GPD1, Q5EA88); Dihydroxyacetone phosphate acyltransferase (GNPAT, A4IF87); Lipin 1 (LPIN1, E1BPE8); Diacylglycerol O-acyltransferase 1 (DGAT1, Q8MK44); 1-acyl-sn-glycerol-3-phosphate acyltransferase alpha (AGPAT1, Q95JH2)

Metabolites
Adrenoyl-CoA; Coenzyme A; DG(14:0/20:0/0:0); Dihydroxyacetone phosphate; Eicosanoyl-CoA; Glycerol 3-phosphate; Hydrogen Ion; LPA(14:0/0:0); NAD; NADH; PA(14:0/20:0); Phosphate; TG(14:0/20:0/22:4(7Z,10Z,13Z,16Z)); Tetradecanoyl-CoA; Water

Reactions
1. NADH + Dihydroxyacetone phosphate + Hydrogen Ion => NAD + Glycerol 3-phosphate; catalyst: Glycerol-3-phosphate dehydrogenase [NAD(+)], cytoplasmic (GPD1)
2. Tetradecanoyl-CoA + Glycerol 3-phosphate => Coenzyme A + LPA(14:0/0:0); catalyst: Dihydroxyacetone phosphate acyltransferase (GNPAT)
3. Transport: LPA(14:0/0:0) [Mitochondrial Outer Membrane] => LPA(14:0/0:0) [Endoplasmic Reticulum Membrane]
4. Eicosanoyl-CoA + LPA(14:0/0:0) => Coenzyme A + PA(14:0/20:0); catalyst: 1-acyl-sn-glycerol-3-phosphate acyltransferase alpha (AGPAT1)
5. PA(14:0/20:0) + Water => DG(14:0/20:0/0:0) + Phosphate; catalyst: Lipin 1 (LPIN1)
6. DG(14:0/20:0/0:0) + Adrenoyl-CoA => Coenzyme A + TG(14:0/20:0/22:4(7Z,10Z,13Z,16Z)); catalyst: Diacylglycerol O-acyltransferase 1 (DGAT1)

Linked pathways
Glycolysis via Dihydroxyacetone phosphate

References
PMID 8944226